Phenylalanine, tyrosine and tryptophan biosynthesis in an organism or community that the file does not name
Subsystem of 214675.23.man (O2U/Lepto-Gluc-Metab), a genome-scale metabolic model of an organism or community that the file does not name. It holds 18 reactions and 20 genes.
The model file names no subsystems; reactions are grouped by the subsystem or pathway that their identifiers have in BiGG, VMH, KEGG or MetaCyc, so a group may be only a fragment of its pathway.
Identifiers like hfr:G5S34_23215 are KEGG genes, often of other species, which seem to stand in for this genome's matching genes.

reaction | equation | compartment | EC | gene rule | PMID
L-Arogenate hydro-lyase (decarboxylating) | Pretyrosine + H+ -> L-Phenylalanine + H2O + CO2 | cytosol | 4.2.1.51, 4.2.1.91 | hfr:G5S34_23215 or lil:LA_1256 or fva:FV113G1_16900 | -
ATP:shikimate 3-phosphotransferase | Shikimate + ATP <-> 3-phosphoshikimate + ADP + H+ | cytosol | 2.7.1.71 | lil:LB_123 | -
3-Phosphoshikimate 1-Carboxyvinyltransferase | Phosphoenolpyruvate + 3-phosphoshikimate -> 5-O--1-Carboxyvinyl-3-phosphoshikimate + Phosphate | cytosol | 2.5.1.19 | een:BBD30_05545 or lic:LIC_12449 | -
Chorismate Synthase | 5-O--1-Carboxyvinyl-3-phosphoshikimate -> Phosphate + Chorismate | cytosol | 4.2.3.5 | lil:LA_0157 | -
Chorismate Mutase | Chorismate -> Prephenate | cytosol | 5.4.99.5 | lil:LA_1256 | -
Prephenate Dehydratase | Prephenate + H+ -> Phenylpyruvate + H2O + CO2 | cytosol | 4.2.1.51, 4.2.1.91 | hfr:G5S34_23215 or lil:LA_1256 or fva:FV113G1_16900 | -
Prephenate Dehydrogenase | NAD + Prephenate -> p-hydroxyphenylpyruvate + NADH + CO2 | cytosol | 1.3.1.12 | lil:LA_1257 | -
ANS | L-Glutamine + Chorismate -> Pyruvate + L-Glutamate + H+ + Anthranilate | cytosol | 4.1.3.27 | lic:LIC_10582 or lil:LA_3629 | -
ANPRT | Anthranilate + PRPP -> N-5-phosphoribosyl-anthranilate + PPi + H+ | cytosol | 2.4.2.18 | lic:LIC_12541 | -
Pra Isomerase | N-5-phosphoribosyl-anthranilate <-> 1-(2-carboxyphenylamino)-1-deoxyribulose 5-phosphate | cytosol | 5.3.1.24 | lis:LIL_11897 | -
1-(2-Carboxyphenylamino)-1-deoxy-D-ribulose-5-phosphate | 1-(2-carboxyphenylamino)-1-deoxyribulose 5-phosphate + H+ -> H2O + CO2 + Indoleglycerol phosphate | cytosol | 4.1.1.48 | lil:LA_0840 | -
(1S,2R)-1-C-(Indol-3-Yl)Glycerol 3-Phosphate D-Glyceraldehyde-3-Phosphate-Lyase | Indoleglycerol phosphate <-> indol + Glyceraldehyde3-phosphate | cytosol | 4.1.2.8, 4.2.1.20 | lil:LA_3288 or lil:LA_3289 | -
L-Serine hydro-lyase (adding indoleglycerol-phosphate) | L-Serine + indol -> L-Tryptophan + H2O | cytosol | 4.2.1.122, 4.2.1.20 | lil:LA_3288 or lil:LA_3289 | -
Chorismate Pyruvate-Lyase (Amino-Accepting; Anthranilate-Forming) | NH3 + Chorismate -> H2O + Pyruvate + H+ + Anthranilate | cytosol | 4.1.3.27 | lic:LIC_10582 or lil:LA_3629 | -
Shikimate 5-Dehydrogenase | NADP + Shikimate <-> NADPH + H+ + 3-Dehydroshikimate | cytosol | 1.1.1.25, 1.1.1.282 | puv:PUV_21100 or lil:LA_0638 | -
3-DEHYDROQUINATE-DEHYDRATASE-RXN | 5-Dehydroquinate <-> 3-Dehydroshikimate + H2O | cytosol | 4.2.1.10 | lil:LA_0045 or puv:PUV_21100 | -
Dahpsyn-Rxn.N | H2O + Phosphoenolpyruvate + D-Erythrose4-phosphate -> Phosphate + DAHP | cytosol | 2.5.1.54, 4.1.2.15 | lic:LIC_13162 | -
3-Dehydroquinate-Synthase-Rxn.D | DAHP -> Phosphate + 5-Dehydroquinate | cytosol | 4.2.3.4 | lil:LB_086 | -

Genes: hfr:G5S34_23215, lil:LA_1256, fva:FV113G1_16900, lic:LIC_12541, lil:LA_0045, puv:PUV_21100, lil:LB_123, lil:LB_086, lil:LA_0638, lic:LIC_10582, lil:LA_3629, lil:LA_1257, een:BBD30_05545, lic:LIC_12449, lil:LA_3288, lil:LA_3289, lil:LA_0840, lic:LIC_13162, lil:LA_0157, lis:LIL_11897